AGORA2 Bacillus cereus H3081 97: Glycine, serine, alanine, and threonine metabolism
Organism: Bacillus cereus H3081 97
22 reactions and 51 genes.

reaction | equation | compartment | EC | gene rule | PMID
ASPKi: aspartate kinase, irreversible | L-aspartate + ATP → 4-Phospho-L-aspartate + ADP | cytosol | - | (BCH308197_RS24760 or BCH308197_RS07740) or (BCH308197_RS14480 or WP_001992263.1 or WP_001993307.1) | -
ASAD: aspartate-semialdehyde dehydrogenase | L-Aspartate 4-semialdehyde + NADP+ + phosphate ⇌ 4-Phospho-L-aspartate + H+ + NADPH | cytosol | 1.2.1.11 | (BCH308197_RS24755 or WP_000414848.1 or WP_001290627.1 or BCH308197_RS02420) or (WP_001290627.1 or BCH308197_RS02420 or BCH308197_RS24755 or WP_000414848.1) | -
CHOLD: choline dehydrogenase | Choline + NAD+ → betaine aldehyde + H+ + NADH | cytosol | 1.1.1.-, 1.1.1.1 | WP_000644320.1 or BCH308197_RS12980 or WP_000645253.1 or WP_000437340.1 or BCH308197_RS05440 or WP_043897050.1 or BCH308197_RS03200 or BCH308197_RS01605 | -
CYSTS2: L-Serine hydro-lyase (adding homocysteine) | Hydrogen sulfide + L-serine → L-cysteine + H2O | cytosol | - | BCH308197_RS12990 | -
D_PROHOX: pro-D[c]:oxygen oxidoreductase (deaminating) | O2 + D-proline → 1-pyrroline-2-carboxylate + Hydrogen peroxide + H+ | cytosol | 1.4.3.3 | BCH308197_RS00755 | -
GHMT2r: Glycine Hydroxymethyltransferase, Reversible | L-serine + 5,6,7,8-Tetrahydrofolate ⇌ Glycine + H2O + 5,10-Methylenetetrahydrofolate | cytosol | 2.1.2.1 | WP_000577275.1 | -
GCCa: glycine-cleavage complex | Glycine + H+ + Lipoylprotein → S-Aminomethyldihydrolipoylprotein + CO2 | cytosol | 1.4.4.2 | BCH308197_RS26225 or BCH308197_RS26220 | -
GCCb: glycine cleavage complex | S-Aminomethyldihydrolipoylprotein + 5,6,7,8-Tetrahydrofolate → Dihydrolipolprotein + 5,10-Methylenetetrahydrofolate + Ammonium | cytosol | 2.1.2.10 | (BCH308197_RS15100 and BCH308197_RS26215) or (BCH308197_RS03345 or WP_000088581.1) | -
GCCc: glycine-cleavage complex | Dihydrolipolprotein + NAD+ → H+ + Lipoylprotein + NADH | cytosol | 1.8.1.4 | (unknown gene and BCH308197_RS15100) or (BCH308197_RS15100 and BCH308197_RS26225 and BCH308197_RS26220) | -
GLYATi: glycine C-acetyltransferase irreversible | Acetyl-CoA + Glycine → L-2-amino-3-oxobutanoic acid + CoA | cytosol | - | BCH308197_RS24575 | -
GLYD: glycerate dehydrogenase | H+ + 3-hydroxypyruvate + NADH ⇌ D-glycerate + NAD+ | cytosol | 1.1.1.29 | (BCH308197_RS15570 or BCH308197_RS21765) or (BCH308197_RS15570 or BCH308197_RS21765) or (BCH308197_RS21765 or BCH308197_RS15570) | -
GLYDy: Glycerate dehydrogenase (NADP) | H+ + 3-hydroxypyruvate + NADPH ⇌ D-glycerate + NADP+ | cytosol | 1.1.1.79, 1.1.1.81 | (BCH308197_RS15570 or BCH308197_RS21765) or (BCH308197_RS15570 or BCH308197_RS21765) | -
HSDx: homoserine dehydrogenase (NADH) | L-homoserine + NAD+ ⇌ L-Aspartate 4-semialdehyde + H+ + NADH | cytosol | 1.1.1.3 | (WP_000826597.1 or WP_001992265.1 or BCH308197_RS01755 or WP_001067139.1 or WP_000659098.1 or BCH308197_RS12355 or BCH308197_RS20790) or (WP_000659098.1 or BCH308197_RS12355 or BCH308197_RS20790 or WP_001067139.1 or WP_000826597.1 or WP_001992265.1 or BCH308197_RS01755) | -
HSDy: homoserine dehydrogenase (NADPH) | L-homoserine + NADP+ ⇌ L-Aspartate 4-semialdehyde + H+ + NADPH | cytosol | 1.1.1.3 | (BCH308197_RS12355 or BCH308197_RS20790 or WP_000659098.1 or WP_001992265.1 or WP_000826597.1 or BCH308197_RS01755 or WP_001067139.1) or (BCH308197_RS20790 or BCH308197_RS12355 or WP_000659098.1 or WP_000826597.1 or WP_001992265.1 or BCH308197_RS01755 or WP_001067139.1) | -
HSK: homoserine kinase | ATP + L-homoserine → ADP + H+ + O-phosphonato-L-homoserine(2-) | cytosol | 2.7.1.39 | BCH308197_RS20780 or BCH308197_RS19125 or WP_001993705.1 | -
THRS: Threonine Synthase | H2O + O-phosphonato-L-homoserine(2-) → phosphate + L-threonine | cytosol | 4.2.3.1 | WP_000276448.1 or BCH308197_RS20785 | -
THRD: L-threonine dehydrogenase | NAD+ + L-threonine → L-2-amino-3-oxobutanoic acid + H+ + NADH | cytosol | 1.1.1.103 | BCH308197_RS24580 or BCH308197_RS24580 | -
THRD_L: L-Threonine Deaminase | L-threonine → 2-Oxobutanoate + Ammonium | cytosol | 4.3.1.19 | BCH308197_RS02255 or BCH308197_RS07930 or WP_001992664.1 | -
PGCDr: 3-Phospho-D-glycerateNAD+ 2-oxidoreductase | 3-Phospho-D-glycerate + NAD+ ⇌ 3-phosphonatooxypyruvate(3-) + H+ + NADH | cytosol | 1.1.1.95 | BCH308197_RS05990 | -
PSERT: Phosphoserine Transaminase | 3-phosphonatooxypyruvate(3-) + L-glutamate → 2-Oxoglutarate + O-Phospho-L-serine | cytosol | 2.6.1.52 | BCH308197_RS05995 | -
SARCOX: sarcosine oxidase | H2O + O2 + Sarcosine → formaldehyde + Glycine + Hydrogen peroxide | cytosol | 1.5.3.1 | unknown gene and (BCH308197_RS00735 or BCH308197_RS00740) | -
SERD_D: d_Serine deaminase | D-serine → Ammonium + Pyruvate | cytosol | 4.3.1.18 | WP_000675897.1 or BCH308197_RS07620 | -

Genes: BCH308197_RS24755, WP_000414848.1, WP_001290627.1, BCH308197_RS02420, BCH308197_RS24760, BCH308197_RS07740, BCH308197_RS14480, WP_001992263.1, WP_001993307.1, WP_000644320.1, BCH308197_RS12980, WP_000645253.1, WP_000437340.1, BCH308197_RS05440, WP_043897050.1, BCH308197_RS03200, BCH308197_RS01605, BCH308197_RS12990, BCH308197_RS00755, BCH308197_RS26225, BCH308197_RS26220, BCH308197_RS15100, BCH308197_RS26215, BCH308197_RS03345, WP_000088581.1, WP_000577275.1, BCH308197_RS24575, BCH308197_RS15570, BCH308197_RS21765, WP_000826597.1, WP_001992265.1, BCH308197_RS01755, WP_001067139.1, WP_000659098.1, BCH308197_RS12355, BCH308197_RS20790, BCH308197_RS20780, BCH308197_RS19125, WP_001993705.1, BCH308197_RS05990, BCH308197_RS05995, BCH308197_RS00735, BCH308197_RS00740, WP_000675897.1, BCH308197_RS07620, BCH308197_RS24580, BCH308197_RS02255, BCH308197_RS07930, WP_001992664.1, WP_000276448.1, BCH308197_RS20785